A KEGG organism pathway
Organism: Sphingomonas sinipercae (Prokaryotes > Bacteria > Alphaproteobacteria > Sphingomonas)
The steps and any description are KEGG's general ones. This genome's genes are matched to them by orthology.

Reaction sequence 1:
1) Acetyl-[acyl-carrier protein] + Malonyl-[acyl-carrier protein] => Acetoacetyl-[acp]. Acetyl-[acyl-carrier protein] + Malonyl-[acyl-carrier protein] <=> Acetoacetyl-[acp] + CO2 + Acyl-carrier protein (R04355, EC 2.3.1.179). Catalysed by 3-oxoacyl-[acyl-carrier-protein] synthase II: fabF (G7078_05420).
2) Acetoacetyl-[acp] => (3R)-3-Hydroxybutanoyl-[acyl-carrier protein]. (3R)-3-Hydroxybutanoyl-[acyl-carrier protein] + NADP+ <=> Acetoacetyl-[acp] + NADPH + H+ (R04533, EC 1.1.1.100). Catalysed by 3-oxoacyl-[acyl-carrier protein] reductase: G7078_02690, fabG (G7078_08725).
3) (3R)-3-Hydroxybutanoyl-[acyl-carrier protein] => But-2-enoyl-[acyl-carrier protein]. (3R)-3-Hydroxybutanoyl-[acyl-carrier protein] <=> But-2-enoyl-[acyl-carrier protein] + H2O (R04428, EC 4.2.1.59). Catalysed by 3-hydroxyacyl-[acyl-carrier-protein] dehydratase: fabZ (G7078_06770).
4) But-2-enoyl-[acyl-carrier protein] => Butyryl-[acp]. Butyryl-[acp] + NAD+ <=> But-2-enoyl-[acyl-carrier protein] + NADH + H+ (R04429, EC 1.3.1.9). Catalysed by enoyl-[acyl-carrier protein] reductase I: fabI (G7078_03510); enoyl-[acyl-carrier protein] reductase II: G7078_10450. Alternatively: Butyryl-[acp] + NADP+ <=> But-2-enoyl-[acyl-carrier protein] + NADPH + H+ (R04430, EC 1.3.1.10). Catalysed by enoyl-[acyl-carrier protein] reductase I: fabI.
5) Butyryl-[acp] + Malonyl-[acyl-carrier protein] => 3-Oxohexanoyl-[acp]. Butyryl-[acp] + Malonyl-[acyl-carrier protein] <=> 3-Oxohexanoyl-[acp] + CO2 + Acyl-carrier protein (R04952, EC 2.3.1.179). Catalysed by 3-oxoacyl-[acyl-carrier-protein] synthase II: fabF.
6) 3-Oxohexanoyl-[acp] => (3R)-3-Hydroxyhexanoyl-[acyl-carrier protein]. (3R)-3-Hydroxyhexanoyl-[acyl-carrier protein] + NADP+ <=> 3-Oxohexanoyl-[acp] + NADPH + H+ (R04953, EC 1.1.1.100). Catalysed by 3-oxoacyl-[acyl-carrier protein] reductase: G7078_02690, fabG.
7) (3R)-3-Hydroxyhexanoyl-[acyl-carrier protein] => trans-Hex-2-enoyl-[acp]. (3R)-3-Hydroxyhexanoyl-[acyl-carrier protein] <=> trans-Hex-2-enoyl-[acp] + H2O (R04954, EC 4.2.1.59). Catalysed by 3-hydroxyacyl-[acyl-carrier-protein] dehydratase: fabZ.
8) trans-Hex-2-enoyl-[acp] => Hexanoyl-[acp]. Hexanoyl-[acp] + NAD+ <=> trans-Hex-2-enoyl-[acp] + NADH + H+ (R04955, EC 1.3.1.9). Catalysed by enoyl-[acyl-carrier protein] reductase I: fabI; enoyl-[acyl-carrier protein] reductase II: G7078_10450. Alternatively: Hexanoyl-[acp] + NADP+ <=> trans-Hex-2-enoyl-[acp] + NADPH + H+ (R04956, EC 1.3.1.10). Catalysed by enoyl-[acyl-carrier protein] reductase I: fabI.
9) Hexanoyl-[acp] + Malonyl-[acyl-carrier protein] => 3-Oxooctanoyl-[acp]. Hexanoyl-[acp] + Malonyl-[acyl-carrier protein] <=> 3-Oxooctanoyl-[acp] + CO2 + Acyl-carrier protein (R04957, EC 2.3.1.179). Catalysed by 3-oxoacyl-[acyl-carrier-protein] synthase II: fabF.
10) 3-Oxooctanoyl-[acp] => (3R)-3-Hydroxyoctanoyl-[acyl-carrier protein]. (3R)-3-Hydroxyoctanoyl-[acyl-carrier protein] + NADP+ <=> 3-Oxooctanoyl-[acp] + NADPH + H+ (R04536, EC 1.1.1.100). Catalysed by 3-oxoacyl-[acyl-carrier protein] reductase: G7078_02690, fabG.
11) (3R)-3-Hydroxyoctanoyl-[acyl-carrier protein] => trans-Oct-2-enoyl-[acp]. (3R)-3-Hydroxyoctanoyl-[acyl-carrier protein] <=> trans-Oct-2-enoyl-[acp] + H2O (R04537, EC 4.2.1.59). Catalysed by 3-hydroxyacyl-[acyl-carrier-protein] dehydratase: fabZ.
12) trans-Oct-2-enoyl-[acp] => Octanoyl-[acp]. Octanoyl-[acp] + NAD+ <=> trans-Oct-2-enoyl-[acp] + NADH + H+ (R04958, EC 1.3.1.9). Catalysed by enoyl-[acyl-carrier protein] reductase I: fabI; enoyl-[acyl-carrier protein] reductase II: G7078_10450. Alternatively: Octanoyl-[acp] + NADP+ <=> trans-Oct-2-enoyl-[acp] + NADPH + H+ (R04959, EC 1.3.1.10). Catalysed by enoyl-[acyl-carrier protein] reductase I: fabI.
13) Octanoyl-[acp] + Malonyl-[acyl-carrier protein] => 3-Oxodecanoyl-[acp]. Octanoyl-[acp] + Malonyl-[acyl-carrier protein] <=> 3-Oxodecanoyl-[acp] + CO2 + Acyl-carrier protein (R04960, EC 2.3.1.179). Catalysed by 3-oxoacyl-[acyl-carrier-protein] synthase II: fabF.
14) 3-Oxodecanoyl-[acp] => (3R)-3-Hydroxydecanoyl-[acyl-carrier protein]. (3R)-3-Hydroxydecanoyl-[acyl-carrier protein] + NADP+ <=> 3-Oxodecanoyl-[acp] + NADPH (R04534, EC 1.1.1.100). Catalysed by 3-oxoacyl-[acyl-carrier protein] reductase: G7078_02690, fabG.
15) (3R)-3-Hydroxydecanoyl-[acyl-carrier protein] => trans-Dec-2-enoyl-[acp]. (3R)-3-Hydroxydecanoyl-[acyl-carrier protein] <=> trans-Dec-2-enoyl-[acp] + H2O (R04535, EC 4.2.1.59). Catalysed by 3-hydroxyacyl-[acyl-carrier-protein] dehydratase: fabZ.
16) trans-Dec-2-enoyl-[acp] => Decanoyl-[acp]. Decanoyl-[acp] + NAD+ <=> trans-Dec-2-enoyl-[acp] + NADH + H+ (R04961, EC 1.3.1.9). Catalysed by enoyl-[acyl-carrier protein] reductase I: fabI; enoyl-[acyl-carrier protein] reductase II: G7078_10450. Alternatively: Decanoyl-[acp] + NADP+ <=> trans-Dec-2-enoyl-[acp] + NADPH + H+ (R04962, EC 1.3.1.10). Catalysed by enoyl-[acyl-carrier protein] reductase I: fabI.
17) Decanoyl-[acp] + Malonyl-[acyl-carrier protein] => 3-Oxododecanoyl-[acp]. Decanoyl-[acp] + Malonyl-[acyl-carrier protein] <=> 3-Oxododecanoyl-[acp] + CO2 + Acyl-carrier protein (R04963, EC 2.3.1.179). Catalysed by 3-oxoacyl-[acyl-carrier-protein] synthase II: fabF.
18) 3-Oxododecanoyl-[acp] => (3R)-3-Hydroxydodecanoyl-[acyl-carrier protein]. (3R)-3-Hydroxydodecanoyl-[acyl-carrier protein] + NADP+ <=> 3-Oxododecanoyl-[acp] + NADPH + H+ (R04964, EC 1.1.1.100). Catalysed by 3-oxoacyl-[acyl-carrier protein] reductase: G7078_02690, fabG.
19) (3R)-3-Hydroxydodecanoyl-[acyl-carrier protein] => trans-Dodec-2-enoyl-[acp]. (3R)-3-Hydroxydodecanoyl-[acyl-carrier protein] <=> trans-Dodec-2-enoyl-[acp] + H2O (R04965, EC 4.2.1.59). Catalysed by 3-hydroxyacyl-[acyl-carrier-protein] dehydratase: fabZ.
20) trans-Dodec-2-enoyl-[acp] => Dodecanoyl-[acyl-carrier protein]. Dodecanoyl-[acyl-carrier protein] + NAD+ <=> trans-Dodec-2-enoyl-[acp] + NADH + H+ (R04724, EC 1.3.1.9). Catalysed by enoyl-[acyl-carrier protein] reductase I: fabI; enoyl-[acyl-carrier protein] reductase II: G7078_10450. Alternatively: Dodecanoyl-[acyl-carrier protein] + NADP+ <=> trans-Dodec-2-enoyl-[acp] + NADPH + H+ (R04725, EC 1.3.1.10). Catalysed by enoyl-[acyl-carrier protein] reductase I: fabI.
21) Dodecanoyl-[acyl-carrier protein] + Malonyl-[acyl-carrier protein] => 3-Oxotetradecanoyl-[acp]. Dodecanoyl-[acyl-carrier protein] + Malonyl-[acyl-carrier protein] <=> 3-Oxotetradecanoyl-[acp] + CO2 + Acyl-carrier protein (R04726, EC 2.3.1.179). Catalysed by 3-oxoacyl-[acyl-carrier-protein] synthase II: fabF.
22) 3-Oxotetradecanoyl-[acp] => (3R)-3-Hydroxytetradecanoyl-[acyl-carrier protein]. (3R)-3-Hydroxytetradecanoyl-[acyl-carrier protein] + NADP+ <=> 3-Oxotetradecanoyl-[acp] + NADPH + H+ (R04566, EC 1.1.1.100). Catalysed by 3-oxoacyl-[acyl-carrier protein] reductase: G7078_02690, fabG.
23) (3R)-3-Hydroxytetradecanoyl-[acyl-carrier protein] => trans-Tetradec-2-enoyl-[acp]. (3R)-3-Hydroxytetradecanoyl-[acyl-carrier protein] <=> trans-Tetradec-2-enoyl-[acp] + H2O (R04568, EC 4.2.1.59). Catalysed by 3-hydroxyacyl-[acyl-carrier-protein] dehydratase: fabZ.
24) trans-Tetradec-2-enoyl-[acp] => Tetradecanoyl-[acp]. Tetradecanoyl-[acp] + NAD+ <=> trans-Tetradec-2-enoyl-[acp] + NADH + H+ (R04966, EC 1.3.1.9). Catalysed by enoyl-[acyl-carrier protein] reductase I: fabI; enoyl-[acyl-carrier protein] reductase II: G7078_10450. Alternatively: Tetradecanoyl-[acp] + NADP+ <=> trans-Tetradec-2-enoyl-[acp] + NADPH + H+ (R04967, EC 1.3.1.10). Catalysed by enoyl-[acyl-carrier protein] reductase I: fabI.
25) Tetradecanoyl-[acp] + Malonyl-[acyl-carrier protein] => 3-Oxohexadecanoyl-[acp]. Tetradecanoyl-[acp] + Malonyl-[acyl-carrier protein] <=> 3-Oxohexadecanoyl-[acp] + CO2 + Acyl-carrier protein (R04968, EC 2.3.1.179). Catalysed by 3-oxoacyl-[acyl-carrier-protein] synthase II: fabF.
26) 3-Oxohexadecanoyl-[acp] => (3R)-3-Hydroxypalmitoyl-[acyl-carrier protein]. (3R)-3-Hydroxypalmitoyl-[acyl-carrier protein] + NADP+ <=> 3-Oxohexadecanoyl-[acp] + NADPH + H+ (R04543, EC 1.1.1.100). Catalysed by 3-oxoacyl-[acyl-carrier protein] reductase: G7078_02690, fabG.
27) (3R)-3-Hydroxypalmitoyl-[acyl-carrier protein] => trans-Hexadec-2-enoyl-[acp]. (3R)-3-Hydroxypalmitoyl-[acyl-carrier protein] <=> trans-Hexadec-2-enoyl-[acp] + H2O (R04544, EC 4.2.1.59). Catalysed by 3-hydroxyacyl-[acyl-carrier-protein] dehydratase: fabZ.
28) trans-Hexadec-2-enoyl-[acp] => Hexadecanoyl-[acp]. Hexadecanoyl-[acp] + NAD+ <=> trans-Hexadec-2-enoyl-[acp] + NADH + H+ (R04969, EC 1.3.1.9). Catalysed by enoyl-[acyl-carrier protein] reductase I: fabI; enoyl-[acyl-carrier protein] reductase II: G7078_10450. Alternatively: Hexadecanoyl-[acp] + NADP+ <=> trans-Hexadec-2-enoyl-[acp] + NADPH + H+ (R04970, EC 1.3.1.10). Catalysed by enoyl-[acyl-carrier protein] reductase I: fabI.

Reaction sequence 2:
1) Palmitoyl-CoA => trans-Hexadec-2-enoyl-CoA. Palmitoyl-CoA + FAD <=> trans-Hexadec-2-enoyl-CoA + FADH2 (R01279, EC 1.3.8.7). Catalysed by acyl-CoA dehydrogenase: G7078_04280.
2) trans-Hexadec-2-enoyl-CoA <=> (S)-3-Hydroxyhexadecanoyl-CoA. (S)-3-Hydroxyhexadecanoyl-CoA <=> trans-Hexadec-2-enoyl-CoA + H2O (R04738, EC 4.2.1.17). Catalysed by enoyl-CoA hydratase: G7078_03990.
3) (S)-3-Hydroxyhexadecanoyl-CoA <=> 3-Oxopalmitoyl-CoA. (S)-3-Hydroxyhexadecanoyl-CoA + NAD+ <=> 3-Oxopalmitoyl-CoA + NADH + H+ (R04737, EC 1.1.1.35). Catalysed by 3-hydroxyacyl-CoA dehydrogenase: G7078_09705.
4) 3-Oxopalmitoyl-CoA <=> Tetradecanoyl-CoA + Acetyl-CoA. Tetradecanoyl-CoA + Acetyl-CoA <=> CoA + 3-Oxopalmitoyl-CoA (R03991, EC 2.3.1.16). Catalysed by acetyl-CoA acyltransferase: G7078_08010.
5) Tetradecanoyl-CoA => trans-Tetradec-2-enoyl-CoA. Tetradecanoyl-CoA + FAD <=> trans-Tetradec-2-enoyl-CoA + FADH2 (R03990, EC 1.3.8.7). Catalysed by acyl-CoA dehydrogenase: G7078_04280.
6) trans-Tetradec-2-enoyl-CoA <=> (S)-3-Hydroxytetradecanoyl-CoA. (S)-3-Hydroxytetradecanoyl-CoA <=> trans-Tetradec-2-enoyl-CoA + H2O (R04740, EC 4.2.1.17). Catalysed by enoyl-CoA hydratase: G7078_03990.
7) (S)-3-Hydroxytetradecanoyl-CoA <=> 3-Oxotetradecanoyl-CoA. (S)-3-Hydroxytetradecanoyl-CoA + NAD+ <=> 3-Oxotetradecanoyl-CoA + NADH (R04739, EC 1.1.1.35). Catalysed by 3-hydroxyacyl-CoA dehydrogenase: G7078_09705.
8) 3-Oxotetradecanoyl-CoA <=> Lauroyl-CoA + Acetyl-CoA. Lauroyl-CoA + Acetyl-CoA <=> CoA + 3-Oxotetradecanoyl-CoA (R03858, EC 2.3.1.16). Catalysed by acetyl-CoA acyltransferase: G7078_08010.
9) Lauroyl-CoA => 2-trans-Dodecenoyl-CoA. Lauroyl-CoA + FAD <=> 2-trans-Dodecenoyl-CoA + FADH2 (R03857, EC 1.3.8.7). Catalysed by acyl-CoA dehydrogenase: G7078_04280.
10) 2-trans-Dodecenoyl-CoA <=> (S)-3-Hydroxydodecanoyl-CoA. (S)-3-Hydroxydodecanoyl-CoA <=> 2-trans-Dodecenoyl-CoA + H2O (R04170, EC 4.2.1.17). Catalysed by enoyl-CoA hydratase: G7078_03990.
11) (S)-3-Hydroxydodecanoyl-CoA <=> 3-Oxododecanoyl-CoA. (S)-3-Hydroxydodecanoyl-CoA + NAD+ <=> 3-Oxododecanoyl-CoA + NADH + H+ (R04741, EC 1.1.1.35). Catalysed by 3-hydroxyacyl-CoA dehydrogenase: G7078_09705.
12) 3-Oxododecanoyl-CoA <=> Decanoyl-CoA + Acetyl-CoA. Decanoyl-CoA + Acetyl-CoA <=> CoA + 3-Oxododecanoyl-CoA (R04742, EC 2.3.1.16). Catalysed by acetyl-CoA acyltransferase: G7078_08010.
13) Decanoyl-CoA => trans-Dec-2-enoyl-CoA. Decanoyl-CoA + FAD <=> trans-Dec-2-enoyl-CoA + FADH2 (R04754, EC 1.3.8.7). Catalysed by acyl-CoA dehydrogenase: G7078_04280.
14) trans-Dec-2-enoyl-CoA <=> (S)-Hydroxydecanoyl-CoA. (S)-Hydroxydecanoyl-CoA <=> trans-Dec-2-enoyl-CoA + H2O (R04744, EC 4.2.1.17). Catalysed by enoyl-CoA hydratase: G7078_03990.
15) (S)-Hydroxydecanoyl-CoA <=> 3-Oxodecanoyl-CoA. (S)-Hydroxydecanoyl-CoA + NAD+ <=> 3-Oxodecanoyl-CoA + NADH + H+ (R04743, EC 1.1.1.35). Catalysed by 3-hydroxyacyl-CoA dehydrogenase: G7078_09705.
16) 3-Oxodecanoyl-CoA <=> Octanoyl-CoA + Acetyl-CoA. Octanoyl-CoA + Acetyl-CoA <=> CoA + 3-Oxodecanoyl-CoA (R03778, EC 2.3.1.16). Catalysed by acetyl-CoA acyltransferase: G7078_08010.
17) Octanoyl-CoA => trans-Oct-2-enoyl-CoA. Octanoyl-CoA + FAD <=> trans-Oct-2-enoyl-CoA + FADH2 (R03777, EC 1.3.8.7). Catalysed by acyl-CoA dehydrogenase: G7078_04280.
18) trans-Oct-2-enoyl-CoA <=> (S)-3-Hydroxyoctanoyl-CoA. (S)-3-Hydroxyoctanoyl-CoA <=> trans-Oct-2-enoyl-CoA + H2O (R04746, EC 4.2.1.17). Catalysed by enoyl-CoA hydratase: G7078_03990.
19) (S)-3-Hydroxyoctanoyl-CoA <=> 3-Oxooctanoyl-CoA. (S)-3-Hydroxyoctanoyl-CoA + NAD+ <=> 3-Oxooctanoyl-CoA + NADH + H+ (R04745, EC 1.1.1.35). Catalysed by 3-hydroxyacyl-CoA dehydrogenase: G7078_09705.
20) 3-Oxooctanoyl-CoA <=> Hexanoyl-CoA + Acetyl-CoA. Hexanoyl-CoA + Acetyl-CoA <=> CoA + 3-Oxooctanoyl-CoA (R04747, EC 2.3.1.16). Catalysed by acetyl-CoA acyltransferase: G7078_08010.
21) Hexanoyl-CoA => trans-Hex-2-enoyl-CoA. Hexanoyl-CoA + FAD <=> trans-Hex-2-enoyl-CoA + FADH2 (R04751, EC 1.3.8.7). Catalysed by acyl-CoA dehydrogenase: G7078_04280.
22) trans-Hex-2-enoyl-CoA <=> (S)-Hydroxyhexanoyl-CoA. (S)-Hydroxyhexanoyl-CoA <=> trans-Hex-2-enoyl-CoA + H2O (R04749, EC 4.2.1.17). Catalysed by enoyl-CoA hydratase: G7078_03990.
23) (S)-Hydroxyhexanoyl-CoA <=> 3-Oxohexanoyl-CoA. (S)-Hydroxyhexanoyl-CoA + NAD+ <=> 3-Oxohexanoyl-CoA + NADH + H+ (R04748, EC 1.1.1.35). Catalysed by 3-hydroxyacyl-CoA dehydrogenase: G7078_09705.
24) 3-Oxohexanoyl-CoA <=> Butanoyl-CoA + Acetyl-CoA. Acetyl-CoA + Butanoyl-CoA <=> CoA + 3-Oxohexanoyl-CoA (R01177, EC 2.3.1.16, 2.3.1.9). Catalysed by acetyl-CoA C-acetyltransferase: G7078_04660, G7078_08010.
25) Butanoyl-CoA <=> Crotonoyl-CoA. Butanoyl-CoA + FAD <=> FADH2 + Crotonoyl-CoA (R01175, EC 1.3.8.7). Catalysed by acyl-CoA dehydrogenase: G7078_04280.
26) Crotonoyl-CoA <=> (S)-3-Hydroxybutanoyl-CoA. (S)-3-Hydroxybutanoyl-CoA <=> Crotonoyl-CoA + H2O (R03026, EC 4.2.1.17). Catalysed by enoyl-CoA hydratase: G7078_03990.
27) (S)-3-Hydroxybutanoyl-CoA <=> Acetoacetyl-CoA. (S)-3-Hydroxybutanoyl-CoA + NAD+ <=> Acetoacetyl-CoA + NADH + H+ (R01975, EC 1.1.1.35). Catalysed by 3-hydroxyacyl-CoA dehydrogenase: G7078_09705.
28) Acetoacetyl-CoA <=> Acetyl-CoA. 2 Acetyl-CoA <=> CoA + Acetoacetyl-CoA (R00238, EC 2.3.1.16, 2.3.1.9). Catalysed by acetyl-CoA C-acetyltransferase: G7078_04660, G7078_08010.

Reaction sequence 3 (genes listed for only part of it):
1) Acetyl-CoA => Malonyl-CoA. ATP + Acetyl-CoA + HCO3- <=> ADP + Orthophosphate + Malonyl-CoA (R00742, EC 6.4.1.2). Catalysed by acetyl-CoA carboxylase, biotin carboxylase subunit: accC (G7078_09360); acetyl-CoA carboxylase carboxyl transferase subunit alpha: G7078_08615; acetyl-CoA carboxylase carboxyl transferase subunit beta: G7078_05540; acetyl-CoA carboxylase biotin carboxyl carrier protein: accB (G7078_09355).
2) Malonyl-CoA => Malonyl-[acyl-carrier protein]. Malonyl-CoA + Acyl-carrier protein <=> CoA + Malonyl-[acyl-carrier protein] (R01626, EC 2.3.1.39). Catalysed by [acyl-carrier-protein] S-malonyltransferase: fabD (G7078_08730).
3) From the substrate of step 1: Acetyl-CoA => Acetyl-[acyl-carrier protein]. Reaction R01624. No gene is listed for this step.
4) Acetyl-[acyl-carrier protein] + Malonyl-[acyl-carrier protein] => Acetoacetyl-[acp]. Reaction R04355 (fabF), as in step 1 of reaction sequence 1.
Alternative to steps 3-4: Acetyl-CoA + Malonyl-[acyl-carrier protein] => Acetoacetyl-[acp]. Acetyl-CoA + Malonyl-[acyl-carrier protein] <=> Acetoacetyl-[acp] + CoA + CO2 (R10707, EC 2.3.1.180). Catalysed by 3-oxoacyl-[acyl-carrier-protein] synthase III: G7078_03135.

Further reactions:
Hexadecanoic acid => Palmitoyl-CoA. ATP + Hexadecanoic acid + CoA <=> AMP + Palmitoyl-CoA + Diphosphate (R01280, EC 6.2.1.3). Catalysed by long-chain-fatty-acid---CoA ligase: G7078_01945.
Hexadecanoyl-[acp] => 3-Oxostearoyl-[acp]. Hexadecanoyl-[acp] + Malonyl-[acyl-carrier protein] <=> 3-Oxostearoyl-[acp] + Acyl-carrier protein + CO2 (R07762, EC 2.3.1.179). Catalysed by 3-oxoacyl-[acyl-carrier-protein] synthase II: fabF.
3-Oxostearoyl-[acp] => (3R)-3-Hydroxyoctadecanoyl-[acyl-carrier protein]. 3-Oxostearoyl-[acp] + NADPH + H+ <=> (3R)-3-Hydroxyoctadecanoyl-[acyl-carrier protein] + NADP+ (R07763, EC 1.1.1.100). Catalysed by 3-oxoacyl-[acyl-carrier protein] reductase: G7078_02690, fabG.
(3R)-3-Hydroxyoctadecanoyl-[acyl-carrier protein] => (2E)-Octadecenoyl-[acp]. (3R)-3-Hydroxyoctadecanoyl-[acyl-carrier protein] <=> (2E)-Octadecenoyl-[acp] + H2O (R07764, EC 2.3.1.-, 4.2.1.-). Catalysed by 3-hydroxyacyl-[acyl-carrier-protein] dehydratase: fabZ.
(2E)-Octadecenoyl-[acp] => Octadecanoyl-[acyl-carrier protein]. (2E)-Octadecenoyl-[acp] + NADH + H+ <=> Octadecanoyl-[acyl-carrier protein] + NAD+ (R07765, EC 1.3.1.9). Catalysed by enoyl-[acyl-carrier protein] reductase I: fabI; enoyl-[acyl-carrier protein] reductase II: G7078_10450.

This pathway is Fatty acid metabolism - Sphingomonas sinipercae.
KEGG pathway ssin01212
Class: Pathway map

Modules complete in this genome:
beta-Oxidation, acyl-CoA synthesis (M00086)
Fatty acid biosynthesis, initiation (M00082)
Fatty acid biosynthesis, elongation (M00083)
beta-Oxidation (M00087)
